Oxidative phosphorylation in Homo sapiens
Subsystem of blankName (saracardoso/Metabolic_Models), a genome-scale metabolic model of Homo sapiens. It holds 10 reactions and 100 genes.

1. MAR03975, EC 3.6.1.1
   H2O + PPi => H+ + 2 Pi  (endoplasmic reticulum)
   Genes: LHPP or PPA2 or PRUNE1 or PPA1
   Evidence: PMID 10542310, 16300924

2. MAR03977, EC 3.6.1.1
   H2O + PPi => H+ + 2 Pi  (cytosol)
   Genes: LHPP or PPA2 or PRUNE1 or PPA1
   Evidence: PMID 10542310, 16300924

3. MAR03979, EC 3.6.1.1
   H2O + PPi => H+ + 2 Pi  (peroxisome)
   Genes: LHPP or PPA2 or PRUNE1 or PPA1
   Evidence: PMID 10542310, 16300924

4. MAR06911, EC 1.5.5.1
   FADH2 + ubiquinone <=> FAD + ubiquinol  (mitochondria)
   Genes: ETFB or ETFA or SDHC or ETFDH

5. MAR06912, EC 3.6.1.1
   H2O + PPi => H+ + 2 Pi  (mitochondria)
   Genes: LHPP or PPA2 or PRUNE1 or PPA1
   Evidence: PMID 10542310, 16300924

6. MAR06916, EC 3.6.1.3, 3.6.1.5, 3.6.3.1, 3.6.3.10, 3.6.3.14, 3.6.3.8, 3.6.3.9, 3.6.4.3, 3.6.4.4, 3.6.4.6, 3.6.4.12, 3.6.4.13
   ADP [mitochondria] + Pi [mitochondria] + 3 H+ [inner mitochondria] => ATP [mitochondria] + 2 H+ [mitochondria] + H2O [mitochondria]
   Genes: ATP5F1D and ATP5F1B and ATP5PB and ATP5F1E and ATP5MC2 and ATP5F1A and ATP5MC3 and ATP5PF and ATP5MJ and ATP5MC1 and ATP5F1C and ATP5MG and ATP5PD and ATP5ME and ATP5MK and MT-ATP6 and MT-ATP8 and ATP5MF and ATP5PO
   Evidence: PMID 2687158

7. MAR06921, EC 1.6.5.3
   5 H+ [mitochondria] + NADH [mitochondria] + ubiquinone [mitochondria] => NAD+ [mitochondria] + ubiquinol [mitochondria] + 4 H+ [inner mitochondria]
   Genes: NDUFAB1 and NDUFS1 and NDUFB4 and NDUFB2 and NDUFB7 and NDUFC1 and NDUFS8 and NDUFS7 and NDUFB3 and NDUFA8 and NDUFA1 and NDUFA5 and NDUFA10 and NDUFA2 and NDUFB5 and NDUFA9 and NDUFB10 and NDUFS6 and NDUFB11 and NDUFB9 and NDUFC2 and NDUFS2 and NDUFV3 and NDUFS4 and NDUFB6 and NDUFB8 and NDUFV1 and NDUFS5 and NDUFA3 and NDUFA11 and NDUFV2 and NDUFB1 and NDUFA12 and NDUFA6 and NDUFA13 and COXFA4 and MT-ND6 and MT-ND2 and MT-ND5 and MT-ND3 and MT-ND4 and MT-ND1 and MT-ND4L and NDUFS3
   Evidence: PMID 8443209

8. MAR06914, EC 1.9.3.1
   4 ferrocytochrome C [mitochondria] + 8 H+ [mitochondria] + O2 [mitochondria] => 4 ferricytochrome C [mitochondria] + 2 H2O [mitochondria] + 4 H+ [inner mitochondria]
   Genes: COX6A1 and COX7A2 and COX6B1 and COX7C and COX4I2 and COX4I1 and COX7B and COX5B and COX6A2 and COX6B2 and COX7A1 and COX6C and COX7B2 and COX8A and COX5A and COX8C and MT-CO2 and MT-CO1 and MT-CO3
   Evidence: PMID 3030416 Closed in the default model.

9. MAR06918, EC 1.10.2.2
   2 ferricytochrome C [mitochondria] + 2 H+ [mitochondria] + ubiquinol [mitochondria] => 2 ferrocytochrome C [mitochondria] + ubiquinone [mitochondria] + 4 H+ [inner mitochondria]
   Genes: UQCRC1 and UQCR11 and UQCRC2 and UQCRB and UQCRQ and UQCRFS1 and UQCRH and CYC1 and UQCR10 and MT-CYB
   Evidence: PMID 459885

10. CYOOm3i
   4 ferrocytochrome C [mitochondria] + 7.92 H+ [mitochondria] + O2 [mitochondria] => 4 ferricytochrome C [mitochondria] + 1.96 H2O [mitochondria] + 0.02 O2- [mitochondria] + 4 H+ [inner mitochondria]
   Genes: COX6A1 and COX7A2 and COX6B1 and COX7C and COX4I2 and COX4I1 and COX7B and COX5B and COX6A2 and COX6B2 and COX7A1 and COX6C and COX7B2 and COX8A and COX5A and COX8C and MT-CO2 and MT-CO1 and MT-CO3